One subsystem of SRR9275248.asm1 (Gibbons-Lab/2021_microbiome_course_data), a genome-scale metabolic model of an organism or community that the file does not name: 5 reactions and 5 genes.
The model file names no subsystems; reactions are grouped by the subsystem or pathway that their identifiers have in BiGG, VMH, KEGG or MetaCyc, so a group may be only a fragment of its pathway.

reaction | equation | compartment | EC | gene rule | PMID
Murein D,D-carboxypeptidase (murein5p3p) (periplasm) | H2O + Two linked disacharide pentapeptide and tripeptide murein units (uncrosslinked, middle of chain) => D-Alanine + Two linked disacharide tetrapeptide and tripeptide murein units (uncrosslinked, middle of chain) | periplasm | 3.4.16.4 | - | -
Murein polymerizing transglycosylase | 2 Undecaprenyl-diphospho-N-acetylmuramoyl-(N-acetylglucosamine)-L-ala-D-glu-meso-2,6-diaminopimeloyl-D-ala-D-ala [cytosol] => 2 H+ [cytosol] + Two linked disacharide pentapeptide murein units (uncrosslinked, middle of chain) [periplasm] + 2 Undecaprenyl diphosphate [cytosol] | several | - | k141_15_112 or k141_28_227 or k141_28_232 or k141_30_35 or (k141_15_112 and k141_28_227) or (k141_28_227 and k141_30_35) | -
Murein crosslinking transpeptidase 1A:(A2pm->D-ala) (periplasm) | Two linked disacharide pentapeptide murein units (uncrosslinked, middle of chain) => D-Alanine + Two disacharide linked murein units, pentapeptide crosslinked tetrapeptide (A2pm->D-ala) (middle of chain) | periplasm | - | k141_12_62 or k141_15_112 or k141_30_35 | -
Murein L,D-carboxypeptidase (murein5px4p) (periplasm) | H2O + Two disacharide linked murein units, pentapeptide crosslinked tetrapeptide (A2pm->D-ala) (middle of chain) => D-Alanyl-D-alanine + Two disacharide linked murein units, tripeptide crosslinked tetrapeptide (A2pm->D-ala) (middle of chain) | periplasm | 3.4.17.13 | - | -
Murein crosslinking transpeptidase 1B:(A2pm->A2pm) (periplasm) | Two linked disacharide pentapeptide murein units (uncrosslinked, middle of chain) => D-Alanyl-D-alanine + Two disacharide linked murein units, pentapeptide corsslinked tripeptide (A2pm->A2pm) (middle of chain) | periplasm | - | k141_15_112 or k141_30_35 | -

Subsystem: Murein Biosynthesis